Amino sugar and nucleotide sugar metabolism in Ligilactobacillus acidipiscis KCTC 13900
Subsystem of Lactobacillus acidipiscis KCTC 13900 (Tjmoutinho/Lactobacillus), a genome-scale metabolic model of Ligilactobacillus acidipiscis KCTC 13900. It holds 13 reactions and 16 genes.
The model file names no subsystems; reactions are grouped by the subsystem or pathway that their identifiers have in BiGG, VMH, KEGG or MetaCyc, so a group may be only a fragment of its pathway.

1. CDP-3,6-dideoxy-D-glucose 2-epimerase (rxn02975_c), EC 5.1.3.10
   CDPparatose <=> CDPtyvelose  (cytosol)
   Genes: 1046599_._3_._peg_._1081

2. N-Acetyl-D-glucosamine-6-phosphate amidohydrolase (rxn01484_c), EC 3.5.1.25
   H2O + N-Acetyl-D-glucosamine 6-phosphate <=> Acetate + D-Glucosamine phosphate  (cytosol)
   Genes: 1046599_._3_._peg_._1425

3. D-glucosamine-6-phosphate aminohydrolase (ketol isomerizing) (rxn00552_c), EC 3.5.99.6
   H2O + D-Glucosamine phosphate => NH3 + D-fructose-6-phosphate  (cytosol)
   Genes: 1046599_._3_._peg_._1984 or 1046599_._3_._peg_._731

4. D-Glucosamine 1-phosphate 1,6-phosphomutase (rxn01485_c), EC 5.4.2.10
   D-Glucosamine1-phosphate <=> D-Glucosamine phosphate  (cytosol)
   Genes: 1046599_._3_._peg_._1473 or 1046599_._3_._peg_._1500

5. N-Acetyl-D-glucosamine 6-phosphate 2-epimerase (rxn01506_c), EC 5.1.3.9
   N-Acetyl-D-glucosamine 6-phosphate <=> N-Acetylmannosamine 6-phosphate  (cytosol)
   Genes: 1046599_._3_._peg_._1650

6. UDP-N-acetylmuramate:NADP+ oxidoreductase (rxn02285_c), EC 1.1.1.158, 1.3.1.98
   NADP + UDP-MurNAc <=> NADPH + H+ + UDP-N-acetylglucosamine enolpyruvate  (cytosol)
   Genes: 1046599_._3_._peg_._1495

7. Phosphoenolpyruvate:UDP-N-acetyl-D-glucosamine 1-carboxyvinyl-transferase (rxn00461_c), EC 2.5.1.7
   UDP-N-acetylglucosamine + Phosphoenolpyruvate <=> Phosphate + UDP-N-acetylglucosamine enolpyruvate  (cytosol)
   Genes: 1046599_._3_._peg_._2051 or 1046599_._3_._peg_._2125 or 1046599_._3_._peg_._2126

8. Acetyl-CoA:D-glucosamine-1-phosphate N-acetyltransferase (rxn03638_c), EC 2.3.1.157
   Acetyl-CoA + D-Glucosamine1-phosphate => CoA + H+ + N-Acetyl-D-glucosamine1-phosphate  (cytosol)
   Genes: 1046599_._3_._peg_._2030 and 1046599_._3_._peg_._2030

9. UTP:N-acetyl-alpha-D-glucosamine-1-phosphate uridylyltransferase (rxn00293_c), EC 2.7.7.23
   UTP + N-Acetyl-D-glucosamine1-phosphate <=> PPi + UDP-N-acetylglucosamine  (cytosol)
   Genes: 1046599_._3_._peg_._2030 and 1046599_._3_._peg_._2030

10. UDP-N-acetyl-D-glucosamine 2-epimerase (rxn00292_c), EC 3.2.1.183, 5.1.3.14
   H2O + UDP-N-acetylglucosamine => UDP + N-Acetyl-D-mannosamine  (cytosol)
   Genes: 1046599_._3_._peg_._1081

11. UDP-N-acetyl-D-glucosamine 4-epimerase (rxn00295_c), EC 5.1.3.2, 5.1.3.7
   UDP-N-acetylglucosamine <=> UDP-N-acetyl-D-galactosamine  (cytosol)
   Genes: 1046599_._3_._peg_._1190 or 1046599_._3_._peg_._1741 or 1046599_._3_._peg_._738

12. UDP-N-acetyl-D-glucosamine 2-epimerase (rxn00297_c), EC 5.1.3.14
   UDP-N-acetylglucosamine <=> UDP-N-acetyl-D-mannosamine  (cytosol)
   Genes: 1046599_._3_._peg_._1081

13. ATP:D-galacturonate 1-phosphotransferase (rxn01455_c), EC 2.7.1.44
   ATP + D-Galacturonate <=> ADP + H+ + D-Galacturonate 1-phosphate  (cytosol)
   Genes: 1046599_._3_._peg_._794

Genes: 1046599_._3_._peg_._1081, 1046599_._3_._peg_._1190, 1046599_._3_._peg_._1741, 1046599_._3_._peg_._738, 1046599_._3_._peg_._1425, 1046599_._3_._peg_._1984, 1046599_._3_._peg_._731, 1046599_._3_._peg_._1650, 1046599_._3_._peg_._1495, 1046599_._3_._peg_._2051, 1046599_._3_._peg_._2125, 1046599_._3_._peg_._2126, 1046599_._3_._peg_._2030, 1046599_._3_._peg_._794, 1046599_._3_._peg_._1473, 1046599_._3_._peg_._1500